Histidine metabolism in [Bacteroides] sp. CAG:709 (metagenomic species pangenome msp_0416)
Subsystem of Gut microbiome atlas model msp_0416, a genome-scale metabolic model of [Bacteroides] sp. CAG:709 (metagenomic species pangenome msp_0416). It holds 11 reactions.
The model file names no subsystems; reactions are grouped by the subsystem or pathway that their identifiers have in BiGG, VMH, KEGG or MetaCyc, so a group may be only a fragment of its pathway.

- H2O + Carnosine <-> beta-Alanine + L-Histidine in the cytosol. Nalpha-(beta-alanyl)-L-histidine hydrolase (EC 3.4.13.3, 3.4.13.20), no gene assigned.
- H+ + L-Histidine -> CO2 + Histamine in the cytosol. L-Histidine carboxy-lyase (EC 4.1.1.22, 4.1.1.28), no gene assigned.
- L-Histidine <-> NH3 + Urocanate in the cytosol. L-Histidine ammonia-lyase (EC 4.3.1.3), no gene assigned.
- H2O + 4-Imidazolone-5-propanoate -> N-Formimino-L-glutamate in the cytosol. 4-imidazolone-5-propanoate amidohydrolase (EC 3.5.2.7), no gene assigned.
- L-Glutamate + 5-Formiminotetrahydrofolate <-> Tetrahydrofolate + N-Formimino-L-glutamate in the cytosol. 5-Formiminotetrahydrofolate:L-glutamate N-formiminotransferase (EC 2.1.2.5), no gene assigned.
- 4-Imidazolone-5-propanoate -> H2O + Urocanate in the cytosol. 4,5-Dihydro-4-oxo-5-imidazolepropanoate hydro-lyase (EC 4.2.1.49), no gene assigned.
- H2O + L-histidinol-phosphate -> Phosphate + H+ + L-Histidinol in the cytosol. L-Histidinol-phosphate phosphohydrolase (EC 3.1.3.15), no gene assigned.
- 2-Oxoglutarate + L-histidinol-phosphate <-> L-Glutamate + imidazole acetol-phosphate in the cytosol. 5-Amino-2-oxopentanoate:2-oxoglutarate aminotransferase (EC 2.6.1.9), no gene assigned.
- H2O + NAD + Imidazole acetaldehyde -> NADH + 2 H+ + 4-Imidazoleacetate in the cytosol. Imidazole acetaldehyde:NAD+ oxidoreductase (EC 1.2.1.3), no gene assigned.
- phosphoribosylformiminoaicar-phosphate <-> phosphoribulosylformimino-AICAR-phosphate in the cytosol. N-(5'-Phospho-D-ribosylformimino)-5-amino-1- (EC 5.3.1.16), no gene assigned.
- L-Glutamine + phosphoribulosylformimino-AICAR-phosphate -> L-Glutamate + H+ + D-erythro-imidazol-glycerol-phosphate + AICAR in the cytosol. Imidazole-glycerol-3-phosphate synthase (EC 2.4.2.-, 4.1.3.-, 4.3.2.10), no gene assigned.